Cysteine Metabolism in an organism or community that the file does not name
Subsystem of iLB1025 (pwendering/respiration_modelling), a genome-scale metabolic model of an organism or community that the file does not name. It holds 3 reactions and 4 genes.
The model file names no subsystems; reactions are grouped by the subsystem or pathway that their identifiers have in BiGG, VMH, KEGG or MetaCyc, so a group may be only a fragment of its pathway.

reaction | equation | compartment | EC | gene rule | PMID
Cysteine synthase, chloroplast | O-Acetyl-L-serine + Hydrogen sulfide -> Acetate + L-Cysteine | chloroplast | 2.5.1.47, 2.5.1.65 | 310276 or 302591 | -
L-Cysteine:2-oxoglutarate aminotransferase | 2-Oxoglutarate + L-Cysteine <-> L-Glutamate + Mercaptopyruvate | cytoplasm | 2.6.1.1, 2.6.1.3 | 303368 | -
3",5"-Bisphosphate nucleotidase (pap) | H2O + Adenosine 3,5-bisphosphate -> AMP + Phosphate | cytoplasm | 3.1.3.7, 3.1.3.97 | 310904 | -

Genes: 310276, 302591, 303368, 310904